Path2Models BMID000000141504: Phosphonate and phosphinate metabolism
Organism: Francisella tularensis subsp. holarctica (strain OSU18)
1 reaction and 1 gene.
The model assigns no subsystems; reactions are grouped by the KEGG pathway of their KEGG reaction, so a group may be only a fragment of its pathway. Arrows are two-way because the pipeline did not curate directions.

reaction | equation | compartment | EC | gene rule | PMID
Phosphonoacetate phosphonohydrolase | H2O + hydrogen phosphonatoacetate(2-) ⇌ H(+) + acetate + phosphate | intracellular | 3.11.1.2 | FTH_0976 | -